Generated by homology with MetaCyc database (JunGeng/Microbiota-D3), a genome-scale metabolic model of an organism or community that the file does not name: subsystems with one or two reactions (part 1 of 4)

L-lactaldehyde degradation (anaerobic)
- NAD+ + (S)-propane-1,2-diol <-> (S)-lactaldehyde + NADH + H+ in the system. L-1,2-propanediol oxidoreductase;L-lactaldehyde reductase (EC 1.1.1.77), encoded by WP_012740621.1.

pyruvate fermentation to lactate
- (S)-lactate + NAD+ <-> NADH + H+ + pyruvate in the system. L-lactate dehydrogenase (EC 1.1.1.27), encoded by WP_012740307.1.

CMP-legionaminate biosynthesis I
- beta-D-fructofuranose 6-phosphate + L-glutamine <-> D-Glucosamine phosphate + L-glutamate in the system. glutamine:fructose-6-phosphate amidotransferase;D-glucosamine-6-phosphate synthase;glutaminemdashfructose-6-phosphate transaminase;glucosamine:fructose-6-phosphate aminotransferase;L-glutaminemdashD-fructose-6-phosphate aminotransferase;glucosamine-fructose-6-phosphate aminotransferase (EC 2.6.1.16), encoded by WP_041688133.1.
- D-Glucosamine phosphate <-> alpha-D-glucosamine 1-phosphate in the system. phosphoglucosamine mutase (EC 5.4.2.10), encoded by WP_012738426.1.

butanol and isobutanol biosynthesis (engineered)
- butan-1-ol + NAD+ <-> butan-1-al + NADH + H+ in the system. butanol dehydrogenase;butyraldehyde reductase, encoded by WP_012740266.1.

pyruvate fermentation to butanol II (engineered)
- butan-1-ol + NAD+ <-> butan-1-al + NADH + H+ in the system. butanol dehydrogenase;butyraldehyde reductase, encoded by WP_012740266.1.
- butan-1-al + coenzyme A + NAD(P)+ <-> butanoyl-CoA + NADH-P-OR-NOP + H+ in the system. butanal dehydrogenase (EC 1.2.1.57), encoded by WP_012740266.1.

L-glutamate degradation V (via hydroxyglutarate)
- NAD+ + (R)-2-hydroxyglutarate <-> 2-oxoglutarate + NADH + H+ in the system. 2-oxoglutarate reductase;2-oxoglutarate reductase ((R)-2-hydroxyglutarate-forming) (EC 1.1.1.399), encoded by WP_012739009.1.
- (E)-glutaconyl-CoA + H+ -> CO2 + crotonyl-CoA in the system. glutaconyl-CoA decarboxylase, encoded by WP_012739160.1.

D-glucosaminate degradation
- 2-dehydro-3-deoxy-D-gluconate 6-phosphate -> D-glyceraldehyde 3-phosphate + pyruvate in the system. 2-dehydro-3-deoxy-D-gluconate-6-phosphate aldolase;2-keto-3-deoxygluconate 6-phosphate aldolase;2-dehydro-3-deoxy-phosphogluconate aldolase;2-dehydro-3-deoxy-D-gluconate-6-phosphate D-glyceraldehyde-3-phosphate-lyase (pyruvate-forming) (EC 4.1.2.55, 4.1.2.14), encoded by WP_022097684.1.

Entner-Doudoroff shunt
- 2-dehydro-3-deoxy-D-gluconate 6-phosphate -> D-glyceraldehyde 3-phosphate + pyruvate in the system. 2-dehydro-3-deoxy-D-gluconate-6-phosphate aldolase;2-keto-3-deoxygluconate 6-phosphate aldolase;2-dehydro-3-deoxy-phosphogluconate aldolase;2-dehydro-3-deoxy-D-gluconate-6-phosphate D-glyceraldehyde-3-phosphate-lyase (pyruvate-forming) (EC 4.1.2.55, 4.1.2.14), encoded by WP_022097684.1.

adenosine nucleotides degradation II
- adenosine + H+ + H2O -> ammonium + inosine in the system. adenosine deaminase (EC 3.5.4.4), encoded by WP_049777993.1.
- inosine + phosphate <-> hypoxanthine + alpha-D-ribose-1-phosphate in the system. inosine phosphorylase (EC 2.4.2.1), encoded by WP_012739200.1. PMID 11337031.

adenosine nucleotides degradation I
- IMP + NAD+ + H2O <-> NADH + H+ + XMP in the system. IMP dehydrogenase;inosine-5'-monophosphate dehydrogenase;inosine 5'-monophosphate dehydrogenase (EC 1.1.1.205), encoded by WP_012738771.1.

inosine 5'-phosphate degradation
- IMP + NAD+ + H2O <-> NADH + H+ + XMP in the system. IMP dehydrogenase;inosine-5'-monophosphate dehydrogenase;inosine 5'-monophosphate dehydrogenase (EC 1.1.1.205), encoded by WP_012738771.1.

adenine salvage
- hypoxanthine + 5-phospho-alpha-D-ribose 1-diphosphate -> IMP + diphosphate in the system. hypoxanthine phosphoribosyltransferase (EC 2.4.2.8), encoded by WP_012740090.1.
- adenine + 5-phospho-alpha-D-ribose 1-diphosphate -> AMP + diphosphate in the system. adenine phosphoribosyltransferase (EC 2.4.2.7), encoded by WP_012739199.1.

bacimethrin and bacimethrin pyrophosphate biosynthesis
- ATP + bacimethrin -> AMP + bacimethrin pyrophosphate + H+ in the system. bacimethrin diphosphokinase, encoded by WP_012739629.1. PMID 24654570.

L-serine biosynthesis II
- (R)-glycerate + NAD(P)+ <-> NADH-P-OR-NOP + hydroxypyruvate + H+ in the system. hydroxypyruvate reductase;hydroxypyruvate oxidoreductase;hydroxypyruvate reductase Me (EC 1.1.1.81), encoded by WP_012738332.1.

[2Fe-2S] iron-sulfur cluster biosynthesis
- L-cysteine + -Cys- -> L-alanine + 3-disulfanylalanine residue in the system. cysteine desulfurase;L-cysteine desulfurase (EC 2.8.1.7), encoded by WP_012739396.1 or WP_012739428.1.

L-methionine biosynthesis III
- 5-METHYL-THF-GLU-N + L-homocysteine -> L-methionine + H4PteGlun in the system. cob(I)alamin-dependent methionine synthase (EC 2.1.1.13), encoded by WP_012739612.1.
- 5-methyltetrahydropteroyl tri-L-glutamate + L-homocysteine <-> tetrahydropteroyl tri-L-glutamate + L-methionine in the system. cobalamin-independent homocysteine transmethylase;cobalamin-independent methionine synthase;5-methyltetrahydropteroyltriglutamate:homocysteine S-methyltransferase;homocysteine methyltransferase (EC 2.1.1.14), encoded by WP_041687996.1.

L-methionine salvage from L-homocysteine
- 5-METHYL-THF-GLU-N + L-homocysteine -> L-methionine + H4PteGlun in the system. cob(I)alamin-dependent methionine synthase (EC 2.1.1.13), encoded by WP_012739612.1.

L-methionine biosynthesis II (plants)
- 5-methyltetrahydropteroyl tri-L-glutamate + L-homocysteine <-> tetrahydropteroyl tri-L-glutamate + L-methionine in the system. cobalamin-independent homocysteine transmethylase;cobalamin-independent methionine synthase;5-methyltetrahydropteroyltriglutamate:homocysteine S-methyltransferase;homocysteine methyltransferase (EC 2.1.1.14), encoded by WP_041687996.1.
- 2-iminopropanoate + H2O -> ammonium + pyruvate in the system. 2-iminopropanoate deaminase (EC 3.5.99.10), encoded by WP_012740040.1.

S-adenosyl-L-methionine cycle II
- 5-methyltetrahydropteroyl tri-L-glutamate + L-homocysteine <-> tetrahydropteroyl tri-L-glutamate + L-methionine in the system. cobalamin-independent homocysteine transmethylase;cobalamin-independent methionine synthase;5-methyltetrahydropteroyltriglutamate:homocysteine S-methyltransferase;homocysteine methyltransferase (EC 2.1.1.14), encoded by WP_041687996.1.
- ATP + L-methionine + H2O -> diphosphate + phosphate + S-Adenosyl-L-methionine in the system. methionine adenosyltransferase;S-adenosylmethionine synthetase;S-adenosylmethionine synthase (EC 2.5.1.6), encoded by WP_041687868.1.

3,8-divinyl-chlorophyllide a biosynthesis II (anaerobic)
- coproporphyrinogen III + 2 S-Adenosyl-L-methionine -> 2 CO2 + 2 5'-deoxyadenosine + 2 L-methionine + protoporphyrinogen IX in the system. coproporphyrinogen dehydrogenase;coproporphyrinogen III dehydrogenase (EC 1.3.98.3), encoded by WP_012740758.1.

heme b biosynthesis II (anaerobic)
- coproporphyrinogen III + 2 S-Adenosyl-L-methionine -> 2 CO2 + 2 5'-deoxyadenosine + 2 L-methionine + protoporphyrinogen IX in the system. coproporphyrinogen dehydrogenase;coproporphyrinogen III dehydrogenase (EC 1.3.98.3), encoded by WP_012740758.1.

guanine and guanosine salvage
- guanosine + phosphate <-> guanine + alpha-D-ribose-1-phosphate in the system. guanosine phosphorylase (EC 2.4.2.15, 2.4.2.1), encoded by WP_012739200.1.
- guanine + 5-phospho-alpha-D-ribose 1-diphosphate -> GMP + diphosphate in the system. guanine phosphoribosyltransferase (EC 2.4.2.8), encoded by WP_012740090.1.

guanine and guanosine salvage II
- guanine + 5-phospho-alpha-D-ribose 1-diphosphate -> GMP + diphosphate in the system. guanine phosphoribosyltransferase (EC 2.4.2.8), encoded by WP_012740090.1.

S-methyl-5-thio-alpha-D-ribose 1-phosphate degradation I
- 4-(methylsulfanyl)-2-oxobutanoate + L-glutamine <-> 2-oxoglutaramate + L-methionine in the system. 2-oxo-4-methylthiobutanoate-glutamine aminotransferase;2-oxo-4-methylthiobutanoate aminotransferase, encoded by WP_012740868.1.

6-hydroxymethyl-dihydropterin diphosphate biosynthesis III (Chlamydia)
- GTP + 3 H2O -> 2,5-diamino-6-(5-phospho-D-ribosylamino)pyrimidin-4(3H)-one + formate + diphosphate + 2 H+ in the system. GTP cyclohydrolase II (EC 3.5.4.25), encoded by WP_012740393.1.

6-hydroxymethyl-dihydropterin diphosphate biosynthesis I
- GTP + H2O -> 7,8-dihydroneopterin 3'-triphosphate + formate + H+ in the system. GTP cyclohydrolase;GTP cyclohydrolase I (EC 3.5.4.16), encoded by WP_041689039.1.

6-hydroxymethyl-dihydropterin diphosphate biosynthesis IV (Plasmodium)
- GTP + H2O -> 7,8-dihydroneopterin 3'-triphosphate + formate + H+ in the system. GTP cyclohydrolase;GTP cyclohydrolase I (EC 3.5.4.16), encoded by WP_041689039.1.

drosopterin and aurodrosopterin biosynthesis
- GTP + H2O -> 7,8-dihydroneopterin 3'-triphosphate + formate + H+ in the system. GTP cyclohydrolase;GTP cyclohydrolase I (EC 3.5.4.16), encoded by WP_041689039.1.

erythro-tetrahydrobiopterin biosynthesis I
- GTP + H2O -> 7,8-dihydroneopterin 3'-triphosphate + formate + H+ in the system. GTP cyclohydrolase;GTP cyclohydrolase I (EC 3.5.4.16), encoded by WP_041689039.1.

erythro-tetrahydrobiopterin biosynthesis II
- GTP + H2O -> 7,8-dihydroneopterin 3'-triphosphate + formate + H+ in the system. GTP cyclohydrolase;GTP cyclohydrolase I (EC 3.5.4.16), encoded by WP_041689039.1.

preQ0 biosynthesis
- GTP + H2O -> 7,8-dihydroneopterin 3'-triphosphate + formate + H+ in the system. GTP cyclohydrolase;GTP cyclohydrolase I (EC 3.5.4.16), encoded by WP_041689039.1.

tetrahydromonapterin biosynthesis
- GTP + H2O -> 7,8-dihydroneopterin 3'-triphosphate + formate + H+ in the system. GTP cyclohydrolase;GTP cyclohydrolase I (EC 3.5.4.16), encoded by WP_041689039.1.

threo-tetrahydrobiopterin biosynthesis
- GTP + H2O -> 7,8-dihydroneopterin 3'-triphosphate + formate + H+ in the system. GTP cyclohydrolase;GTP cyclohydrolase I (EC 3.5.4.16), encoded by WP_041689039.1.

tRNA-uridine 2-thiolation (yeast mitochondria)
- an oxidized electron carrier + glycine + GTP + (-)CH2H4folate + H2O + a tRNA uridine34 -> DIHYDROFOLATE-GLU-N + A(H2) + GDP + 2 H+ + phosphate + 5-carbo-me-ami-me-ur-34-tRNALeu in the system. 5-carboxymethylaminomethyluridineuridine-[tRNA] synthase;5-carboxymethylaminomethyluridine-tRNA synthase, encoded by WP_012740276.1.
- L-cysteine + -Cys- -> L-alanine + C15812 in the system. cysteine desulfurase;L-cysteine:[protein cysteine] sulfurtransferase, encoded by WP_012739396.1 or WP_041689112.1.

purine deoxyribonucleosides salvage
- ATP + dGMP <-> ADP + dGDP in the system. dGMP kinase;deoxyguanylate kinase (EC 2.7.4.13, 2.7.4.12), encoded by WP_012739363.1.
- ATP + dGDP -> ADP + dGTP in the system. dGDP kinase (EC 2.7.4.6), encoded by WP_012738593.1.

methylglyoxal degradation I
- (R)-S-lactoylglutathione + H2O -> (R)-lactate + glutathione + H+ in the system. S-lactoylglutathione hydrolase;glyoxalase II (cytoplasmic);hydroxyacylglutathione hydrolase (EC 3.1.2.6), encoded by WP_012740759.1.

folate polyglutamylation
- L-serine + H4PteGlun <-> glycine + (-)CH2H4folate + H2O in the system. serine hydroxymethyltransferase;5,10-methylenetetrahydrofolate:glycine hydroxymethyltransferase (EC 2.1.2.1), encoded by WP_022097500.1.
- ATP + formate + H4PteGlun <-> ADP + FORMYL-THF-GLU-N + phosphate in the system. formate--tetrahydrofolate ligase;formate:tetrahydrofolate ligase;formyltetrahydrofolate synthetase;formate:tetrahydropteroylpolyglutamate ligase;formate-tetrahydrofolate ligase (EC 6.3.4.3), encoded by WP_012739702.1.

glycine betaine degradation I
- L-serine + H4PteGlun <-> glycine + (-)CH2H4folate + H2O in the system. serine hydroxymethyltransferase;5,10-methylenetetrahydrofolate:glycine hydroxymethyltransferase (EC 2.1.2.1), encoded by WP_022097500.1.
- 2-iminopropanoate + H2O -> ammonium + pyruvate in the system. 2-iminopropanoate deaminase (EC 3.5.99.10), encoded by WP_012740040.1.

glycine betaine degradation II (mammalian)
- L-serine + H4PteGlun <-> glycine + (-)CH2H4folate + H2O in the system. serine hydroxymethyltransferase;5,10-methylenetetrahydrofolate:glycine hydroxymethyltransferase (EC 2.1.2.1), encoded by WP_022097500.1.

glycine biosynthesis I
- L-serine + H4PteGlun <-> glycine + (-)CH2H4folate + H2O in the system. serine hydroxymethyltransferase;5,10-methylenetetrahydrofolate:glycine hydroxymethyltransferase (EC 2.1.2.1), encoded by WP_022097500.1.

photorespiration
- L-serine + H4PteGlun <-> glycine + (-)CH2H4folate + H2O in the system. serine hydroxymethyltransferase;5,10-methylenetetrahydrofolate:glycine hydroxymethyltransferase (EC 2.1.2.1), encoded by WP_022097500.1.

glycerophosphodiester degradation
- Glycerophosphodiesters + H2O -> Alcohols + sn-glycerol 3-phosphate + H+ in the system. glycerophosphodiester phosphodiesterase;glycerophosphodiesterase;glycerophosphoryl diester phosphodiesterase;phosphatidylglycerol phospholipase C (EC 3.1.4.46), encoded by WP_012739505.1.

rhizocticin A and B biosynthesis
- phosphonoacetaldehyde + oxaloacetate + H+ -> CO2 + 2-keto-4-hydroxy-5-phosphopentanoate in the system. phosphonoacetaldehyde aldolase, encoded by WP_012740134.1. PMID 20142038.

muropeptide degradation
- L-alanyl-L-glutamate + H2O -> L-glutamate + L-alanine in the system. alanylglutamate dipeptidase (EC 3.4.13.18), encoded by WP_012738476.1 or WP_012739438.1 or WP_012740331.1.

ethylene glycol degradation
- ethylene glycol + NAD+ <-> glycolaldehyde + NADH + H+ in the system. glycolaldehyde reductase (EC 1.1.1.77), encoded by WP_012740621.1.

glycerol degradation I
- ATP + glycerol <-> ADP + sn-glycerol 3-phosphate + H+ in the system. glycerol kinase (EC 2.7.1.30), encoded by WP_012740414.1.

CDP-diacylglycerol biosynthesis I
- glycerone phosphate + NADH-P-OR-NOP + H+ -> sn-glycerol 3-phosphate + NAD(P)+ in the system. glycerol-3-phosphate dehydrogenase (EC 1.1.1.94), encoded by WP_041688090.1.
- CTP + 1-acyl-2-hexadecenoyl-sn-glycero-3-phosphate + H+ -> CDP-DAG + diphosphate in the system. phosphatidate cytidylyltransferase;CTP:phosphatidate cytidyltransferase;CDP-diacylglycerol synthase (EC 2.7.7.41), encoded by WP_041688051.1.

CDP-diacylglycerol biosynthesis II
- glycerone phosphate + NADH-P-OR-NOP + H+ -> sn-glycerol 3-phosphate + NAD(P)+ in the system. glycerol-3-phosphate dehydrogenase (EC 1.1.1.94), encoded by WP_041688090.1.
- CTP + 1-acyl-2-hexadecenoyl-sn-glycero-3-phosphate + H+ -> CDP-DAG + diphosphate in the system. phosphatidate cytidylyltransferase;CTP:phosphatidate cytidyltransferase;CDP-diacylglycerol synthase (EC 2.7.7.41), encoded by WP_041688051.1.

L-Ndelta-acetylornithine biosynthesis
- ATP + L-glutamate -> ADP + gamma-L-glutamyl 5-phosphate in the system. glutamate 5-kinase;gamma-glutamyl kinase (EC 2.7.2.11), encoded by WP_012739219.1.
- gamma-L-glutamyl 5-phosphate + NADPH + H+ -> L-glutamate-5-semialdehyde + NADP+ + phosphate in the system. glutamate-5-semialdehyde dehydrogenase;gamma-glutamyl phosphate reductase (EC 1.2.1.41), encoded by WP_012739223.1.

L-ornithine biosynthesis II
- ATP + L-glutamate -> ADP + gamma-L-glutamyl 5-phosphate in the system. glutamate 5-kinase;gamma-glutamyl kinase (EC 2.7.2.11), encoded by WP_012739219.1.
- gamma-L-glutamyl 5-phosphate + NADPH + H+ -> L-glutamate-5-semialdehyde + NADP+ + phosphate in the system. glutamate-5-semialdehyde dehydrogenase;gamma-glutamyl phosphate reductase (EC 1.2.1.41), encoded by WP_012739223.1.

L-glutamate biosynthesis III
- L-glutamate + NADP+ + H2O <-> 2-oxoglutarate + ammonium + NADPH + H+ in the system. glutamate dehydrogenase 1 (NADP-dependent);glutamate dehydrogenase 2 (NADP-dependent);glutamate dehydrogenase (NADP-dependent);L-glutamate:NADP+ oxidoreductase (deaminating) (EC 1.4.1.4), encoded by WP_012739843.1.

nitrate reduction V (assimilatory)
- L-glutamate + NADP+ + H2O <-> 2-oxoglutarate + ammonium + NADPH + H+ in the system. glutamate dehydrogenase 1 (NADP-dependent);glutamate dehydrogenase 2 (NADP-dependent);glutamate dehydrogenase (NADP-dependent);L-glutamate:NADP+ oxidoreductase (deaminating) (EC 1.4.1.4), encoded by WP_012739843.1.

nitrate reduction VI (assimilatory)
- L-glutamate + NADP+ + H2O <-> 2-oxoglutarate + ammonium + NADPH + H+ in the system. glutamate dehydrogenase 1 (NADP-dependent);glutamate dehydrogenase 2 (NADP-dependent);glutamate dehydrogenase (NADP-dependent);L-glutamate:NADP+ oxidoreductase (deaminating) (EC 1.4.1.4), encoded by WP_012739843.1.

L-glutamate biosynthesis IV
- 2-oxoglutarate + L-glutamine + NADH + H+ -> 2 L-glutamate + NAD+ in the system. glutamate synthase (NADH-dependent) (EC 1.4.1.14), encoded by WP_012739638.1 or WP_041688670.1.

ammonia assimilation cycle I
- 2-oxoglutarate + L-glutamine + NADH + H+ -> 2 L-glutamate + NAD+ in the system. glutamate synthase (NADH-dependent) (EC 1.4.1.14), encoded by WP_012739638.1 or WP_041688670.1.

UDP-yelosamine biosynthesis
- 2-oxoglutarate + UDP-2-acetamido-4-amino-2,4,6-trideoxy-alpha-D-galactose <-> UDP-2-acetamido-2,6-dideoxy-alpha-D-xylo-hex-4-ulose + L-glutamate in the system. UDP-acetamido-4-amino-6-deoxygalactopyranose transaminase;UDP-2-acetamido-2,6-dideoxy-alpha-D-xylo-hex-4-ulose aminotransferase (EC 2.6.1.92), encoded by WP_012738354.1. PMID 23458065.
- UDP-N-acetyl-alpha-D-glucosamine -> UDP-2-acetamido-2,6-dideoxy-alpha-D-xylo-hex-4-ulose + H2O in the system. UDP-N-acetylglucosamine 4,6-dehydratase (configuration-retaining);UDP-N-acetylglucosamine C-6 dehydratase (EC 4.2.1.135), encoded by WP_041688362.1. PMID 6286454, 16286454, 21506607.

beta-D-glucuronide and D-glucuronate degradation
- aldehydo-D-glucuronate <-> (2S,3S,4S)-2,3,4,6-tetrahydroxy-5-oxohexanoate in the system. D-glucuronate isomerase (EC 5.3.1.12), encoded by WP_012739143.1.
- Beta-D-Glucuronides + H2O -> Alcohols + Glucuronate in the system. beta-glucuronidase;beta-D-glucuronidase (EC 3.2.1.31), encoded by WP_012740861.1.

N-acetylglucosamine degradation I
- alpha-D-glucosamine 6-phosphate + H2O <-> ammonium + beta-D-fructofuranose 6-phosphate in the system. glucosamine 6-phosphate isomerase;glucosamine-6-phosphate deaminase (EC 3.5.99.6), encoded by WP_012740362.1.
- N-Acetyl-D-glucosamine 6-phosphate + H2O -> acetate + D-Glucosamine phosphate in the system. N-acetylglucosamine-6-phosphate deacetylase (EC 3.5.1.25), encoded by WP_012740361.1.

chitin degradation I (archaea)
- alpha-D-glucosamine 6-phosphate + H2O <-> ammonium + beta-D-fructofuranose 6-phosphate in the system. glucosamine 6-phosphate isomerase;glucosamine-6-phosphate deaminase (EC 3.5.99.6), encoded by WP_012740362.1.

chitin derivatives degradation
- alpha-D-glucosamine 6-phosphate + H2O <-> ammonium + beta-D-fructofuranose 6-phosphate in the system. glucosamine 6-phosphate isomerase;glucosamine-6-phosphate deaminase (EC 3.5.99.6), encoded by WP_012740362.1.
- N-Acetyl-D-glucosamine 6-phosphate + H2O -> acetate + D-Glucosamine phosphate in the system. N-acetylglucosamine-6-phosphate deacetylase (EC 3.5.1.25), encoded by WP_012740361.1.

GDP-glucose biosynthesis
- ATP + D-Glucose -> ADP + D-glucose-6-phosphate + H+ in the system. glucokinase;alpha-D-glucopyranose 6-kinase;ATP:D-glucose 6-phosphotransferase;hexokinase (EC 2.7.1.1, 2.7.1.2), encoded by WP_012740212.1.
- alpha-D-glucopyranose 1-phosphate <-> D-glucose-6-phosphate in the system. phosphoglucomutase;alpha-phosphoglucomutase (EC 5.4.2.2), encoded by WP_012739849.1.

glucose and glucose-1-phosphate degradation
- ATP + D-Glucose -> ADP + D-glucose-6-phosphate + H+ in the system. glucokinase;alpha-D-glucopyranose 6-kinase;ATP:D-glucose 6-phosphotransferase;hexokinase (EC 2.7.1.1, 2.7.1.2), encoded by WP_012740212.1.
- alpha-D-glucopyranose 1-phosphate <-> D-glucose-6-phosphate in the system. phosphoglucomutase;alpha-phosphoglucomutase (EC 5.4.2.2), encoded by WP_012739849.1.

sucrose degradation III (sucrose invertase)
- ATP + D-Glucose -> ADP + D-glucose-6-phosphate + H+ in the system. glucokinase;alpha-D-glucopyranose 6-kinase;ATP:D-glucose 6-phosphotransferase;hexokinase (EC 2.7.1.1, 2.7.1.2), encoded by WP_012740212.1.
- D-glucose-6-phosphate <-> beta-D-fructofuranose 6-phosphate in the system. phosphohexose isomerase;phosphoglucose isomerase;glucose-6-phosphate isomerase;Glucose-6-phosphate isomerase;glucose 6-phosphate isomerase (EC 5.3.1.9), encoded by WP_012738324.1.

trehalose degradation I (low osmolarity)
- ATP + D-Glucose -> ADP + D-glucose-6-phosphate + H+ in the system. glucokinase;alpha-D-glucopyranose 6-kinase;ATP:D-glucose 6-phosphotransferase;hexokinase (EC 2.7.1.1, 2.7.1.2), encoded by WP_012740212.1.

trehalose degradation II (cytosolic)
- ATP + D-Glucose -> ADP + D-glucose-6-phosphate + H+ in the system. glucokinase;alpha-D-glucopyranose 6-kinase;ATP:D-glucose 6-phosphotransferase;hexokinase (EC 2.7.1.1, 2.7.1.2), encoded by WP_012740212.1.

trehalose degradation IV
- ATP + D-Glucose -> ADP + D-glucose-6-phosphate + H+ in the system. glucokinase;alpha-D-glucopyranose 6-kinase;ATP:D-glucose 6-phosphotransferase;hexokinase (EC 2.7.1.1, 2.7.1.2), encoded by WP_012740212.1.

trehalose degradation V
- ATP + D-Glucose -> ADP + D-glucose-6-phosphate + H+ in the system. glucokinase;alpha-D-glucopyranose 6-kinase;ATP:D-glucose 6-phosphotransferase;hexokinase (EC 2.7.1.1, 2.7.1.2), encoded by WP_012740212.1.
- alpha-D-glucopyranose 1-phosphate <-> D-glucose-6-phosphate in the system. phosphoglucomutase;alpha-phosphoglucomutase (EC 5.4.2.2), encoded by WP_012739849.1.

glycogen biosynthesis I (from ADP-D-Glucose)
- ATP + alpha-D-glucopyranose 1-phosphate + H+ -> ADP-alpha-D-glucose + diphosphate in the system. ADP-glucose pyrophosphorylase;glucose 1-phosphate adenylyltransferase;glucose-1-phosphate adenylyltransferase (EC 2.7.7.27), encoded by WP_012740138.1 or WP_012740139.1.
- alpha-D-glucopyranose 1-phosphate <-> D-glucose-6-phosphate in the system. phosphoglucomutase;alpha-phosphoglucomutase (EC 5.4.2.2), encoded by WP_012739849.1.

2-O-alpha-mannosyl-D-glycerate degradation
- ATP + (R)-glycerate -> 2-phospho-D-glycerate + ADP + H+ in the system. glycerate 2-kinase (EC 2.7.1.165), encoded by WP_041688137.1.

D-galactarate degradation I
- NADH-P-OR-NOP + H+ + tartronate semialdehyde -> (R)-glycerate + NAD(P)+ in the system. tartronate semialdehyde reductase (EC 1.1.1.60), encoded by WP_012739494.1.
- ATP + (R)-glycerate -> 2-phospho-D-glycerate + ADP + H+ in the system. glycerate 2-kinase (EC 2.7.1.165), encoded by WP_041688137.1.

D-glucarate degradation I
- NADH-P-OR-NOP + H+ + tartronate semialdehyde -> (R)-glycerate + NAD(P)+ in the system. tartronate semialdehyde reductase (EC 1.1.1.60), encoded by WP_012739494.1.
- ATP + (R)-glycerate -> 2-phospho-D-glycerate + ADP + H+ in the system. glycerate 2-kinase (EC 2.7.1.165), encoded by WP_041688137.1.

glycolate and glyoxylate degradation I
- ATP + (R)-glycerate -> 2-phospho-D-glycerate + ADP + H+ in the system. glycerate 2-kinase (EC 2.7.1.165), encoded by WP_041688137.1.

tetrahydrofolate salvage from 5,10-methenyltetrahydrofolate
- 5-10-METHENYL-THF-GLU-N + H2O <-> FORMYL-THF-GLU-N + H+ in the system. methenyl tetrahydrofolate cyclohydrolase;methenyltetrahydrofolate cyclohydrolase;5,10-methenyltetrahydrofolate 5-hydrolase (decyclizing);5,10-methenyl-tetrahydropteroyl-[gamma-Glu] 5-hydrolase (decyclizing) (EC 3.5.4.9), encoded by WP_012738686.1 or WP_012738687.1.
- N1-(5-phospho-beta-D-ribosyl)glycinamide + FORMYL-THF-GLU-N <-> N2-formyl-N1-(5-phospho-beta-D-ribosyl)glycinamide + H+ + H4PteGlun in the system. phosphoribosylglycinamide formyltransferase (EC 2.1.2.2), encoded by WP_012738799.1.

aminopropylcadaverine biosynthesis
- cadaverine + S-adenosyl 3-(methylsulfanyl)propylamine -> S-methyl-5'-thioadenosine + aminopropylcadaverine + H+ in the system. aminopropylcadaverine synthase, encoded by WP_012739653.1.

O-antigen building blocks biosynthesis (E. coli)
- UDP-alpha-D-galactose <-> UDP-alpha-D-galactofuranose in the system. UDP-galactopyranose mutase (EC 5.4.99.9), encoded by WP_041688373.1.

UDP-alpha-D-galactofuranose biosynthesis
- UDP-alpha-D-galactose <-> UDP-alpha-D-galactofuranose in the system. UDP-galactopyranose mutase (EC 5.4.99.9), encoded by WP_041688373.1.

mycolyl-arabinogalactan-peptidoglycan complex biosynthesis
- UDP-alpha-D-glucose <-> UDP-alpha-D-galactose in the system. UDP-glucose 4-epimerase;UDP-galactose 4-epimerase;UDP-D-glucose/UDP-D-galactose 4-epimerase;UDP-glucose-4-epimerase (EC 5.1.3.2), encoded by WP_012738425.1.
- UDP-alpha-D-galactose <-> UDP-alpha-D-galactofuranose in the system. UDP-galactopyranose mutase (EC 5.4.99.9), encoded by WP_041688373.1.

superpathway of UDP-glucose-derived O-antigen building blocks biosynthesis
- UDP-alpha-D-glucose <-> UDP-alpha-D-galactose in the system. UDP-glucose 4-epimerase;UDP-galactose 4-epimerase;UDP-D-glucose/UDP-D-galactose 4-epimerase;UDP-glucose-4-epimerase (EC 5.1.3.2), encoded by WP_012738425.1.
- UDP-alpha-D-galactose <-> UDP-alpha-D-galactofuranose in the system. UDP-galactopyranose mutase (EC 5.4.99.9), encoded by WP_041688373.1.

pectin degradation II
- aldehydo-D-galacturonate <-> D-tagaturonate in the system. D-galacturonate isomerase (EC 5.3.1.12), encoded by WP_012739143.1.

guanosine nucleotides degradation III
- guanosine + phosphate <-> guanine + alpha-D-ribose-1-phosphate in the system. guanosine phosphorylase (EC 2.4.2.15, 2.4.2.1), encoded by WP_012739200.1.

D-galactose detoxification
- alpha-D-galactopyranose + ATP <-> ADP + alpha-D-galactose 1-phosphate + H+ in the system. galactokinase (EC 2.7.1.6), encoded by WP_012740067.1.
- UDP-alpha-D-glucose <-> UDP-alpha-D-galactose in the system. UDP-glucose 4-epimerase;UDP-galactose 4-epimerase;UDP-D-glucose/UDP-D-galactose 4-epimerase;UDP-glucose-4-epimerase (EC 5.1.3.2), encoded by WP_012738425.1.

stachyose degradation
- alpha-D-galactopyranose + ATP <-> ADP + alpha-D-galactose 1-phosphate + H+ in the system. galactokinase (EC 2.7.1.6), encoded by WP_012740067.1.
- UDP-alpha-D-glucose <-> UDP-alpha-D-galactose in the system. UDP-glucose 4-epimerase;UDP-galactose 4-epimerase;UDP-D-glucose/UDP-D-galactose 4-epimerase;UDP-glucose-4-epimerase (EC 5.1.3.2), encoded by WP_012738425.1.

TCA cycle II (plants and fungi)
- (S)-malate <-> fumarate + H2O in the system. fumarase;fumarate hydratase;fumarase C;fumarase A;fumarase B (EC 4.2.1.2), encoded by WP_012738294.1.
- acetyl-CoA + oxaloacetate + H2O -> citrate + coenzyme A + H+ in the system. citrate synthase (EC 2.3.3.16, 2.3.3.1), encoded by WP_041687900.1 or WP_041689004.1 or WP_041689145.1.

TCA cycle III (animals)
- (S)-malate <-> fumarate + H2O in the system. fumarase;fumarate hydratase;fumarase C;fumarase A;fumarase B (EC 4.2.1.2), encoded by WP_012738294.1.
- acetyl-CoA + oxaloacetate + H2O -> citrate + coenzyme A + H+ in the system. citrate synthase (EC 2.3.3.16, 2.3.3.1), encoded by WP_041687900.1 or WP_041689004.1 or WP_041689145.1.

anaerobic energy metabolism (invertebrates, mitochondrial)
- (S)-malate <-> fumarate + H2O in the system. fumarase;fumarate hydratase;fumarase C;fumarase A;fumarase B (EC 4.2.1.2), encoded by WP_012738294.1.
- ATP + hydrogencarbonate + propanoyl-CoA <-> ADP + (S)-methylmalonyl-CoA + H+ + phosphate in the system. propionyl-CoA carboxylase;propionyl CoA carboxylase (EC 6.4.1.3), encoded by WP_041688071.1.

pyruvate fermentation to propanoate I
- (S)-malate <-> fumarate + H2O in the system. fumarase;fumarate hydratase;fumarase C;fumarase A;fumarase B (EC 4.2.1.2), encoded by WP_012738294.1.

reductive TCA cycle II
- (S)-malate <-> fumarate + H2O in the system. fumarase;fumarate hydratase;fumarase C;fumarase A;fumarase B (EC 4.2.1.2), encoded by WP_012738294.1.
- coenzyme A + 2 Oxidized-ferredoxins + pyruvate <-> acetyl-CoA + CO2 + H+ + 2 Reduced-ferredoxins in the system. pyruvate synthase;pyruvate:ferredoxin oxidoreductase;pyruvate ferredoxin oxidoreductase;pyruvate-ferredoxin oxidoreductase (EC 1.2.7.1), encoded by WP_012738985.1.

superpathway of glyoxylate cycle and fatty acid degradation
- (S)-malate <-> fumarate + H2O in the system. fumarase;fumarate hydratase;fumarase C;fumarase A;fumarase B (EC 4.2.1.2), encoded by WP_012738294.1.
- ATP + oxaloacetate -> ADP + CO2 + phosphoenolpyruvate in the system. phosphoenolpyruvate carboxykinase (ATP) (EC 4.1.1.49), encoded by WP_012739404.1.

D-serine degradation
- 2-iminopropanoate + H2O -> ammonium + pyruvate in the system. 2-iminopropanoate deaminase (EC 3.5.99.10), encoded by WP_012740040.1.

L-cysteine degradation II
- 2-iminopropanoate + H2O -> ammonium + pyruvate in the system. 2-iminopropanoate deaminase (EC 3.5.99.10), encoded by WP_012740040.1.

L-serine degradation
- 2-iminopropanoate + H2O -> ammonium + pyruvate in the system. 2-iminopropanoate deaminase (EC 3.5.99.10), encoded by WP_012740040.1.

L-tryptophan degradation II (via pyruvate)
- 2-iminopropanoate + H2O -> ammonium + pyruvate in the system. 2-iminopropanoate deaminase (EC 3.5.99.10), encoded by WP_012740040.1.

felinine and 3-methyl-3-sulfanylbutan-1-ol biosynthesis
- 2-iminopropanoate + H2O -> ammonium + pyruvate in the system. 2-iminopropanoate deaminase (EC 3.5.99.10), encoded by WP_012740040.1.

glutathione-mediated detoxification I
- 2-iminopropanoate + H2O -> ammonium + pyruvate in the system. 2-iminopropanoate deaminase (EC 3.5.99.10), encoded by WP_012740040.1.
- ATP + H2O -> ADP + H+ + phosphate in the system. glutathione-S conjugate export;glutathione S-conjugate transport (EC 7.6.2.3), encoded by WP_012740706.1. PMID 1455517.

Lipid A-core biosynthesis (E. coli K-12)
- UDP-alpha-D-galactose + glucosyl-(heptosyl)3-Kdo2-lipid A-bisphosphate -> galactosyl-glucosyl-(heptosyl)3-Kdo2-lipid A-bisphosphate + H+ + UDP in the system. lipopolysaccharide 1,6-galactosyltransferase (EC 2.4.1.44), encoded by WP_012738536.1.

L-cysteine biosynthesis III (from L-homocysteine)
- 2-iminobutanoate + H+ + H2O -> 2-oxobutanoate + ammonium in the system. 2-iminobutanoate deaminase (EC 3.5.99.10), encoded by WP_012740040.1.

L-methionine degradation II
- 2-iminobutanoate + H+ + H2O -> 2-oxobutanoate + ammonium in the system. 2-iminobutanoate deaminase (EC 3.5.99.10), encoded by WP_012740040.1.

L-threonine degradation I
- 2-iminobutanoate + H+ + H2O -> 2-oxobutanoate + ammonium in the system. 2-iminobutanoate deaminase (EC 3.5.99.10), encoded by WP_012740040.1.

hypoglycin biosynthesis
- 2-iminobutanoate + H+ + H2O -> 2-oxobutanoate + ammonium in the system. 2-iminobutanoate deaminase (EC 3.5.99.10), encoded by WP_012740040.1.

FR-900098 and FR-33289 antibiotics biosynthesis
- 2-amino-4-phosphonobutanoate + CTP + H+ -> CO2 + CMP-5'-3-(aminopropyl)phosphonate + diphosphate in the system. CMP-5'-3-aminopropylphosphonate synthase, encoded by WP_012738386.1. PMID 20142041.

carbon tetrachloride degradation II
- formate + NADP+ <-> CO2 + NADPH in the system. NADP-dependent formate dehydrogenase (EC 1.17.1.10), encoded by WP_012739154.1 or WP_041687872.1.

brassicicene C biosynthesis
- isopentenyl diphosphate + (2E,6E)-farnesyl diphosphate -> geranylgeranyl diphosphate + diphosphate in the system. geranylgeranyl pyrophosphate synthase;geranylgeranyl diohosphate synthase;geranylgeranyl diphosphate synthase;omega,E,E,E-geranyl-geranyl diphosphate synthase;farnesyltranstransferase;fusicoccadiene synthase (EC 2.5.1.29), encoded by WP_012739320.1.

fusicoccin A biosynthesis
- isopentenyl diphosphate + (2E,6E)-farnesyl diphosphate -> geranylgeranyl diphosphate + diphosphate in the system. geranylgeranyl pyrophosphate synthase;geranylgeranyl diohosphate synthase;geranylgeranyl diphosphate synthase;omega,E,E,E-geranyl-geranyl diphosphate synthase;farnesyltranstransferase;fusicoccadiene synthase (EC 2.5.1.29), encoded by WP_012739320.1.

geranylgeranyl diphosphate biosynthesis
- isopentenyl diphosphate + (2E,6E)-farnesyl diphosphate -> geranylgeranyl diphosphate + diphosphate in the system. geranylgeranyl pyrophosphate synthase;geranylgeranyl diohosphate synthase;geranylgeranyl diphosphate synthase;omega,E,E,E-geranyl-geranyl diphosphate synthase;farnesyltranstransferase;fusicoccadiene synthase (EC 2.5.1.29), encoded by WP_012739320.1.

methyl phomopsenoate biosynthesis
- isopentenyl diphosphate + (2E,6E)-farnesyl diphosphate -> geranylgeranyl diphosphate + diphosphate in the system. geranylgeranyl pyrophosphate synthase;geranylgeranyl diohosphate synthase;geranylgeranyl diphosphate synthase;omega,E,E,E-geranyl-geranyl diphosphate synthase;farnesyltranstransferase;fusicoccadiene synthase (EC 2.5.1.29), encoded by WP_012739320.1.